Metabolic pathways - Citrobacter sp. FDAARGOS_156 (part 7 of 10)
KEGG pathway cif01100
Organism: Citrobacter sp. FDAARGOS_156 (Prokaryotes > Bacteria > Enterobacteria > Citrobacter)
The steps and any description are KEGG's general ones. This genome's genes are matched to them by orthology.

## Further reactions
- Malonyl-[acyl-carrier protein] + Hexadecanoyl-[acp] <=> 3-Oxostearoyl-[acp]. Hexadecanoyl-[acp] + Malonyl-[acyl-carrier protein] <=> 3-Oxostearoyl-[acp] + Acyl-carrier protein + CO2 (R07762, EC 2.3.1.179, 2.3.1.41). Catalysed by 3-oxoacyl-[acyl-carrier-protein] synthase I: AL515_16080, AL515_22080; 3-oxoacyl-[acyl-carrier-protein] synthase II: AL515_14660, AL515_22095.
- 3-Oxostearoyl-[acp] <=> (3R)-3-Hydroxyoctadecanoyl-[acyl-carrier protein]. 3-Oxostearoyl-[acp] + NADPH + H+ <=> (3R)-3-Hydroxyoctadecanoyl-[acyl-carrier protein] + NADP+ (R07763, EC 1.1.1.100). Catalysed by 3-oxoacyl-[acyl-carrier protein] reductase: AL515_08850, AL515_14670, AL515_22090.
- (3R)-3-Hydroxyoctadecanoyl-[acyl-carrier protein] <=> (2E)-Octadecenoyl-[acp]. (3R)-3-Hydroxyoctadecanoyl-[acyl-carrier protein] <=> (2E)-Octadecenoyl-[acp] + H2O (R07764, EC 2.3.1.-, 4.2.1.-). Catalysed by 3-hydroxyacyl-[acyl-carrier-protein] dehydratase: fabZ.
- (2E)-Octadecenoyl-[acp] <=> Octadecanoyl-[acyl-carrier protein]. (2E)-Octadecenoyl-[acp] + NADH + H+ <=> Octadecanoyl-[acyl-carrier protein] + NAD+ (R07765, EC 1.3.1.9). Catalysed by enoyl-[acyl-carrier protein] reductase I: fabI.
- Retinol <=> Retinal. Retinol + NAD+ <=> Retinal + NADH + H+ (R02124, EC 1.1.1.1). Catalysed by alcohol dehydrogenase: AL515_11345; S-(hydroxymethyl)glutathione dehydrogenase / alcohol dehydrogenase: AL515_12640.
- CoA <=> Acyl-carrier protein. CoA + Apo-[acyl-carrier protein] <=> Adenosine 3',5'-bisphosphate + Acyl-carrier protein (R01625, EC 2.7.8.7, 2.7.8.-). Catalysed by holo-[acyl-carrier protein] synthase: acpS (AL515_17305); enterobactin synthetase component D / holo-[acyl-carrier protein] synthase: AL515_07570; 4'-phosphopantetheinyl transferase: AL515_22100.
- Acyl-carrier protein <=> Pantetheine 4'-phosphate. Acyl-carrier protein + H2O <=> Pantetheine 4'-phosphate + Apo-[acyl-carrier protein] (R01623, EC 3.1.4.14). Catalysed by acyl carrier protein phosphodiesterase: AL515_06710.
- Pantetheine 4'-phosphate <=> Dephospho-CoA. Dephospho-CoA + H2O <=> Pantetheine 4'-phosphate + AMP (R03036, EC 3.6.1.9). Catalysed by nucleoside triphosphate diphosphatase: AL515_18495.
- Butanoyl-CoA <=> Acetoacetyl-CoA. Butanoyl-CoA + Acetoacetate <=> Butanoic acid + Acetoacetyl-CoA (R01365, EC 2.8.3.9). Catalysed by acetate CoA/acetoacetate CoA-transferase alpha subunit: AL515_15635.
- Acetoacetyl-CoA <=> Acetoacetate. Acetoacetyl-CoA + Acetate <=> Acetoacetate + Acetyl-CoA (R01359, EC 2.8.3.8). Catalysed by acetate CoA/acetoacetate CoA-transferase alpha subunit: AL515_15635; acetate CoA-transferase: AL515_10990.
- Acetoacetyl-CoA <=> (S)-3-Hydroxybutanoyl-CoA. (S)-3-Hydroxybutanoyl-CoA + NADP+ <=> Acetoacetyl-CoA + NADPH + H+ (R01976, EC 1.1.1.157). Catalysed by 3-hydroxybutyryl-CoA dehydrogenase: AL515_12195.
- (S)-3-Hydroxybutanoyl-CoA <=> (R)-3-Hydroxybutanoyl-CoA (R03276, EC 5.1.2.3). Catalysed by 3-hydroxyacyl-CoA dehydrogenase / enoyl-CoA hydratase / 3-hydroxybutyryl-CoA epimerase: fadJ; 3-hydroxyacyl-CoA dehydrogenase / enoyl-CoA hydratase / 3-hydroxybutyryl-CoA epimerase / enoyl-CoA isomerase: fadB.
- 3-Oxopropanoate <=> beta-Alanine. beta-Alanine + 2-Oxoglutarate <=> 3-Oxopropanoate + L-Glutamate (R00908, EC 2.6.1.19). Catalysed by 4-aminobutyrate aminotransferase: AL515_11240; 4-aminobutyrate aminotransferase / (S)-3-amino-2-methylpropionate transaminase / 5-aminovalerate transaminase: AL515_17935.
- Propanoyl-CoA <=> Propanoyl phosphate. Propanoyl-CoA + Orthophosphate <=> Propanoyl phosphate + CoA (R00921, EC 2.3.1.222, 2.3.1.8). Catalysed by phosphate acetyltransferase: AL515_15930; phosphate propanoyltransferase: AL515_10015.
- Propanoyl-CoA <=> (S)-Methylmalonyl-CoA. (S)-Methylmalonyl-CoA <=> Propanoyl-CoA + CO2 (R00923, EC 4.1.1.-). Catalysed by methylmalonyl-CoA decarboxylase: AL515_19130.
- Propanoyl-CoA <=> 2-Methylacetoacetyl-CoA. Propanoyl-CoA + Acetyl-CoA <=> CoA + 2-Methylacetoacetyl-CoA (R00927, EC 2.3.1.16). Catalysed by acetyl-CoA acyltransferase: fadA, fadI.
- Propanoyl-CoA <=> Succinyl-CoA. Propanoyl-CoA + Succinate <=> Succinyl-CoA + Propanoate (R11773, EC 2.8.3.27). Catalysed by propionyl-CoA:succinyl-CoA transferase: AL515_19135.
- 2,5-Dichloro-4-oxohex-2-enedioate <=> 2,5-Dichloro-carboxymethylenebut-2-en-4-olide. 2,5-Dichloro-carboxymethylenebut-2-en-4-olide + H2O <=> 2,5-Dichloro-4-oxohex-2-enedioate (R06835, EC 3.1.1.45). Catalysed by carboxymethylenebutenolidase: AL515_01800, AL515_19640.
- Fumarate <=> L-Aspartate. L-Aspartate <=> Fumarate + Ammonia (R00490, EC 4.3.1.1). Catalysed by aspartate ammonia-lyase: aspA (AL515_03570).
- L-Glutamate <=> L-Glutamine. L-Glutamine + H2O <=> L-Glutamate + Ammonia (R00256, EC 3.5.1.2, 6.3.5.5). Catalysed by glutaminase: AL515_08230, AL515_12065; carbamoyl-phosphate synthase large subunit: carB; carbamoyl-phosphate synthase small subunit: AL515_04965.
- 2-Oxoglutaramate <=> 2-Oxoglutarate. 2-Oxoglutaramate + H2O <=> 2-Oxoglutarate + Ammonia (R00269, EC 3.5.1.3). Catalysed by omega-amidase: AL515_05835.
- L-Glutamate <=> D-Glutamate (R00260, EC 5.1.1.3). Catalysed by glutamate racemase: AL515_02465.
- 2-Oxoglutarate <=> L-Glutamate. 2 L-Glutamate + NADP+ <=> L-Glutamine + 2-Oxoglutarate + NADPH + H+ (R00114, EC 1.4.1.13). Catalysed by glutamate synthase (NADPH) large chain: AL515_20890; glutamate synthase (NADPH) small chain: AL515_20895.
- L-Glutamate <=> (S)-1-Pyrroline-5-carboxylate. (S)-1-Pyrroline-5-carboxylate + NAD+ + 2 H2O <=> L-Glutamate + NADH + H+ (R00707, EC 1.2.1.88). Catalysed by RHH-type transcriptional regulator, proline utilization regulon repressor / proline dehydrogenase / delta 1-pyrroline-5-carboxylate dehydrogenase: putA.
- 2-Oxoglutarate <=> L-Glutamate. L-Glutamate + NAD+ + H2O <=> 2-Oxoglutarate + Ammonia + NADH + H+ (R00243, EC 1.4.1.3). Catalysed by glutamate dehydrogenase (NAD(P)+): AL515_13565.
- 2-Hydroxy-3-oxopropanoate <=> 2-Dehydro-3-deoxy-D-glucarate. 2-Hydroxy-3-oxopropanoate + Pyruvate <=> 2-Dehydro-3-deoxy-D-glucarate (R03277, EC 4.1.2.20). Catalysed by 2-dehydro-3-deoxyglucarate aldolase: AL515_20515.
- Glyoxylate <=> Glycolate. Glycolate + NADP+ <=> Glyoxylate + NADPH + H+ (R00465, EC 1.1.1.79). Catalysed by glyoxylate/hydroxypyruvate/2-ketogluconate reductase: AL515_00325; glyoxylate/hydroxypyruvate reductase: AL515_14965.
- (4R)-4-Hydroxy-2-oxoglutarate <=> L-erythro-4-Hydroxyglutamate. L-erythro-4-Hydroxyglutamate + 2-Oxoglutarate <=> (4R)-4-Hydroxy-2-oxoglutarate + L-Glutamate (R05052, EC 2.6.1.1). Catalysed by aspartate aminotransferase: AL515_09140.
- L-erythro-4-Hydroxyglutamate <=> L-1-Pyrroline-3-hydroxy-5-carboxylate. L-1-Pyrroline-3-hydroxy-5-carboxylate + NAD+ + 2 H2O <=> L-erythro-4-Hydroxyglutamate + NADH + H+ (R04444, EC 1.2.1.88). Catalysed by RHH-type transcriptional regulator, proline utilization regulon repressor / proline dehydrogenase / delta 1-pyrroline-5-carboxylate dehydrogenase: putA.
- L-erythro-4-Hydroxyglutamate <=> L-1-Pyrroline-3-hydroxy-5-carboxylate. L-1-Pyrroline-3-hydroxy-5-carboxylate + NADP+ + 2 H2O <=> L-erythro-4-Hydroxyglutamate + NADPH + H+ (R04445, EC 1.2.1.88). Catalysed by RHH-type transcriptional regulator, proline utilization regulon repressor / proline dehydrogenase / delta 1-pyrroline-5-carboxylate dehydrogenase: putA.
- L-erythro-4-Hydroxyglutamate <=> L-4-Hydroxyglutamate semialdehyde. L-erythro-4-Hydroxyglutamate + NADH + H+ <=> L-4-Hydroxyglutamate semialdehyde + NAD+ + H2O (R05051, EC 1.2.1.88). Catalysed by RHH-type transcriptional regulator, proline utilization regulon repressor / proline dehydrogenase / delta 1-pyrroline-5-carboxylate dehydrogenase: putA.
- Glycolaldehyde <=> Glycolate. Glycolaldehyde + NAD+ + H2O <=> Glycolate + NADH + H+ (R01333, EC 1.2.1.21). Catalysed by lactaldehyde dehydrogenase / glycolaldehyde dehydrogenase: AL515_12680.
- Pyridoxine <=> Pyridoxine phosphate. ATP + Pyridoxine <=> ADP + Pyridoxine phosphate (R01909, EC 2.7.1.35). Catalysed by pyridoxine kinase: AL515_11600, pdxK (AL515_16640).
- Glycine <=> L-2-Amino-3-oxobutanoic acid. Acetyl-CoA + Glycine <=> CoA + L-2-Amino-3-oxobutanoic acid (R00371, EC 2.3.1.29). Catalysed by glycine C-acetyltransferase: kbl (AL515_00630).
- Glycine <=> L-Threonine. L-Threonine <=> Glycine + Acetaldehyde (R00751, EC 4.1.2.48). Catalysed by threonine aldolase: AL515_09540.
- L-Threonine <=> L-2-Amino-3-oxobutanoic acid. L-Threonine + NAD+ <=> L-2-Amino-3-oxobutanoic acid + NADH + H+ (R01465, EC 1.1.1.103). Catalysed by threonine 3-dehydrogenase: AL515_00625.
- Ammonia <=> Hydroxylamine. Ammonia + NAD+ + H2O <=> Hydroxylamine + NADH + H+ (R00143, EC 1.7.99.1). Catalysed by hydroxylamine reductase: AL515_09560.
- Ammonia <=> Carbamoyl phosphate. ATP + Ammonia + HCO3- <=> ADP + Carbamoyl phosphate + H2O (R00150, EC 2.7.2.2). Catalysed by carbamate kinase: arcC (AL515_04185), AL515_18870, AL515_19180.
- Carbamoyl phosphate + Oxamate <=> Oxalureate. Carbamoyl phosphate + Oxamate <=> Orthophosphate + Oxalureate (R02937, EC 2.1.3.5). Catalysed by oxamate carbamoyltransferase subunit AllF: AL515_19170.
- L-Aspartate <=> D-Aspartate (R00491, EC 5.1.1.13). Catalysed by aspartate racemase: AL515_11430, AL515_15295.
- Pyruvate <=> (S)-Lactate. (S)-Lactate + 2 Ferricytochrome c <=> Pyruvate + 2 Ferrocytochrome c + 2 H+ (R00196, EC 1.1.2.3). Catalysed by L-lactate dehydrogenase (cytochrome): AL515_00565.
- Acetate <=> Acetyl adenylate. ATP + Acetate <=> Diphosphate + Acetyl adenylate (R00316, EC 6.2.1.1). Catalysed by acetyl-CoA synthetase: acs.
- Acetyl adenylate <=> Acetyl-CoA. Acetyl adenylate + CoA <=> AMP + Acetyl-CoA (R00236, EC 6.2.1.1). Catalysed by acetyl-CoA synthetase: acs.
- Acetaldehyde <=> Acetate. Acetaldehyde + NADP+ + H2O <=> Acetate + NADPH + H+ (R00711, EC 1.2.1.-). Catalysed by aldehyde dehydrogenase: AL515_00495.
- Methylphosphonate <=> alpha-D-Ribose 1-methylphosphonate 5-triphosphate. ATP + Methylphosphonate <=> alpha-D-Ribose 1-methylphosphonate 5-triphosphate + Adenine (R10185, EC 2.7.8.37). Catalysed by alpha-D-ribose 1-methylphosphonate 5-triphosphate synthase subunit PhnL: phnL (AL515_03245); alpha-D-ribose 1-methylphosphonate 5-triphosphate synthase subunit PhnI: AL515_03260; alpha-D-ribose 1-methylphosphonate 5-triphosphate synthase subunit PhnH: AL515_03265; alpha-D-ribose 1-methylphosphonate 5-triphosphate synthase subunit PhnG: phnG (AL515_03270).
- alpha-D-Ribose 1-methylphosphonate 5-triphosphate <=> alpha-D-Ribose 1-methylphosphonate 5-phosphate. alpha-D-Ribose 1-methylphosphonate 5-triphosphate + H2O <=> alpha-D-Ribose 1-methylphosphonate 5-phosphate + Diphosphate (R10186, EC 3.6.1.63). Catalysed by alpha-D-ribose 1-methylphosphonate 5-triphosphate diphosphatase: AL515_03240.
- alpha-D-Ribose 1-methylphosphonate 5-phosphate <=> alpha-D-Ribose 1,2-cyclic phosphate 5-phosphate. alpha-D-Ribose 1-methylphosphonate 5-phosphate + S-Adenosyl-L-methionine + Reduced acceptor <=> alpha-D-Ribose 1,2-cyclic phosphate 5-phosphate + Methane + L-Methionine + 5'-Deoxyadenosine + Acceptor (R10204, EC 4.7.1.1). Catalysed by alpha-D-ribose 1-methylphosphonate 5-phosphate C-P lyase: AL515_03255.
- alpha-D-Ribose 1,2-cyclic phosphate 5-phosphate <=> D-Ribose 1,5-bisphosphate. alpha-D-Ribose 1,2-cyclic phosphate 5-phosphate + H2O <=> D-Ribose 1,5-bisphosphate (R10205, EC 3.1.4.55). Catalysed by phosphoribosyl 1,2-cyclic phosphate phosphodiesterase: AL515_03225, AL515_17905.
- D-Ribose 1,5-bisphosphate <=> 5-Phospho-alpha-D-ribose 1-diphosphate. D-Ribose 1,5-bisphosphate + ATP <=> 5-Phospho-alpha-D-ribose 1-diphosphate + ADP (R06836, EC 2.7.4.23). Catalysed by ribose 1,5-bisphosphokinase: AL515_03235.
- Methylglyoxal <=> Pyruvate. Methylglyoxal + NAD+ + H2O <=> Pyruvate + NADH + H+ (R00203, EC 1.2.1.22). Catalysed by lactaldehyde dehydrogenase / glycolaldehyde dehydrogenase: AL515_12680.
- Acetyl phosphate <=> Acetate. Acetyl phosphate + H2O <=> Acetate + Orthophosphate (R00317, EC 3.6.1.7). Catalysed by acylphosphatase: AL515_09305.
- Pyruvate <=> Acetyl-CoA. Acetyl-CoA + Formate <=> CoA + Pyruvate (R00212, EC 2.3.1.54). Catalysed by formate C-acetyltransferase: pflB (AL515_09020), pflB (AL515_20450).
- Pyruvate <=> (R)-Lactate. (R)-Lactate + NAD+ <=> Pyruvate + NADH + H+ (R00704, EC 1.1.1.28). Catalysed by D-lactate dehydrogenase (quinone): AL515_15145; D-lactate dehydrogenase: AL515_12745.
- Pyruvate <=> L-Cysteine. L-Cysteine + H2O <=> Hydrogen sulfide + Pyruvate + Ammonia (R00782, EC 4.4.1.13). Catalysed by cysteine-S-conjugate beta-lyase: AL515_04445, AL515_19675; cysteine-S-conjugate beta-lyase: AL515_11675, AL515_17790.
- L-Cystine <=> Thiocysteine. L-Cystine + H2O <=> Pyruvate + Ammonia + Thiocysteine (R02408, EC 4.4.1.13). Catalysed by cysteine-S-conjugate beta-lyase: AL515_04445, AL515_19675; cysteine-S-conjugate beta-lyase: AL515_11675, AL515_17790.
- L-Cysteate <=> 3-Sulfopyruvate. L-Cysteate + 2-Oxoglutarate <=> 3-Sulfopyruvate + L-Glutamate (R02433, EC 2.6.1.1). Catalysed by aspartate aminotransferase: AL515_09140.
- D-Alanine <=> D-Alanyl-D-alanine. ATP + 2 D-Alanine <=> ADP + Orthophosphate + D-Alanyl-D-alanine (R01150, EC 6.3.2.4). Catalysed by D-alanine-D-alanine ligase: ddl (AL515_05260), AL515_06575.
- Pyruvate <=> Mercaptopyruvate. Mercaptopyruvate + Thioredoxin <=> Hydrogen sulfide + Pyruvate + Thioredoxin disulfide (R03105, EC 2.8.1.2). Catalysed by thiosulfate/3-mercaptopyruvate sulfurtransferase: AL515_17060.
- L-Cysteine <=> D-Cysteine (R00903, EC 5.1.1.10). Catalysed by amino-acid racemase: AL515_18810; amino-acid racemase: AL515_12575.
- D-Cysteine <=> Pyruvate. D-Cysteine + H2O <=> Hydrogen sulfide + Ammonia + Pyruvate (R01874, EC 4.4.1.15). Catalysed by D-cysteine desulfhydrase: AL515_14400.
- Pyruvate <=> Acetate. Pyruvate + Ubiquinone + H2O <=> Acetate + Ubiquinol + CO2 (R03145, EC 1.2.5.1). Catalysed by pyruvate dehydrogenase (quinone): AL515_09545.
- 3-Sulfinylpyruvate <=> 3-Sulfino-L-alanine. 3-Sulfino-L-alanine + 2-Oxoglutarate <=> 3-Sulfinylpyruvate + L-Glutamate (R02619, EC 2.6.1.1). Catalysed by aspartate aminotransferase: AL515_09140.
- L-Cysteine + [Enzyme]-cysteine <=> [Enzyme]-S-sulfanylcysteine. [Enzyme]-cysteine + L-Cysteine <=> [Enzyme]-S-sulfanylcysteine + L-Alanine (R07460, EC 2.8.1.7). Catalysed by cysteine desulfurase: AL515_17105.
- Pyruvate <=> (R)-Lactate. (R)-Lactate + Quinone <=> Pyruvate + Hydroquinone (R11591, EC 1.1.5.12). Catalysed by D-lactate dehydrogenase (quinone): AL515_15145.
- Mercaptopyruvate <=> L-Cysteine. L-Cysteine + 2-Oxoglutarate <=> Mercaptopyruvate + Glutamate (R00896, EC 2.6.1.1). Catalysed by aspartate aminotransferase: AL515_09140.
- Methylglyoxal <=> Hydroxyacetone. Methylglyoxal + NADPH + H+ <=> Hydroxyacetone + NADP+ (R02528, EC 1.1.1.-). Catalysed by NADP-dependent alcohol dehydrogenase: AL515_19690.
- Methylglyoxal <=> Hydroxyacetone. Methylglyoxal + NADH + H+ <=> Hydroxyacetone + NAD+ (R10718, EC 1.1.1.-). Catalysed by methylglyoxal reductase: AL515_10620.
- Phosphoenolpyruvate <=> Pyruvate. Nucleoside triphosphate + Pyruvate <=> NDP + Phosphoenolpyruvate (R02320, EC 2.7.1.40). Catalysed by pyruvate kinase: AL515_11095, pyk.
- Oxaloacetate <=> L-Aspartate. L-Aspartate + H2O + Oxygen <=> Oxaloacetate + Ammonia + Hydrogen peroxide (R00357, EC 1.4.3.16). Catalysed by L-aspartate oxidase: AL515_17360.
- L-Threonine <=> L-Threonine O-3-phosphate. L-Threonine + ATP <=> L-Threonine O-3-phosphate + ADP (R06531, EC 2.7.1.177). Catalysed by L-threonine kinase: AL515_09960.
- L-Threonine O-3-phosphate <=> D-1-Aminopropan-2-ol O-phosphate. L-Threonine O-3-phosphate <=> D-1-Aminopropan-2-ol O-phosphate + CO2 (R06530, EC 4.1.1.81). Catalysed by threonine-phosphate decarboxylase: AL515_07845.
- 2-Oxoglutarate <=> Succinyl-CoA. 2-Oxoglutarate + CoA + NAD+ <=> Succinyl-CoA + CO2 + NADH + H+ (R08549, EC 1.2.1.105). Catalysed by 2-oxoglutarate dehydrogenase E1 component: AL515_08185; dihydrolipoyl dehydrogenase: lpdA; 2-oxoglutarate dehydrogenase E2 component (dihydrolipoamide succinyltransferase): AL515_08190.
- D-Glutamate <=> D-Glutamine. D-Glutamine + H2O <=> D-Glutamate + Ammonia (R01579, EC 3.5.1.2). Catalysed by glutaminase: AL515_08230, AL515_12065.
- L-Glutamine <=> D-Glutamine (R00579, EC 5.1.1.10). Catalysed by amino-acid racemase: AL515_18810; amino-acid racemase: AL515_12575.
- 4-Hydroxybutanoic acid <=> Succinate semialdehyde. 4-Hydroxybutanoic acid + NAD+ <=> Succinate semialdehyde + NADH + H+ (R01644, EC 1.1.1.61). Catalysed by 4-hydroxybutyrate dehydrogenase / sulfolactaldehyde 3-reductase: AL515_02035.
- 2-Hydroxy-2,4-pentadienoate <=> 2-Hydroxy-6-oxonona-2,4-diene-1,9-dioate. 2-Hydroxy-2,4-pentadienoate + Succinate <=> 2-Hydroxy-6-oxonona-2,4-diene-1,9-dioate + H2O (R02603, EC 3.7.1.14). Catalysed by 2-hydroxy-6-oxonona-2,4-dienedioate hydrolase: AL515_06445.
- 2-Methylprop-2-enoyl-CoA <=> (S)-3-Hydroxyisobutyryl-CoA. 2-Methylprop-2-enoyl-CoA + H2O <=> (S)-3-Hydroxyisobutyryl-CoA (R04224, EC 4.2.1.17). Catalysed by 3-hydroxyacyl-CoA dehydrogenase / enoyl-CoA hydratase / 3-hydroxybutyryl-CoA epimerase: fadJ; 3-hydroxyacyl-CoA dehydrogenase / enoyl-CoA hydratase / 3-hydroxybutyryl-CoA epimerase / enoyl-CoA isomerase: fadB.
- (S)-Methylmalonate semialdehyde <=> L-3-Aminoisobutanoate. L-3-Aminoisobutanoate + 2-Oxoglutarate <=> (S)-Methylmalonate semialdehyde + L-Glutamate (R04188, EC 2.6.1.22). Catalysed by 4-aminobutyrate aminotransferase / (S)-3-amino-2-methylpropionate transaminase / 5-aminovalerate transaminase: AL515_17935.
- D-Phenylalanine <=> Phenylpyruvate. D-Phenylalanine + H2O + Quinone <=> Phenylpyruvate + Ammonia + Hydroquinone (R01374, EC 1.4.5.1). Catalysed by D-amino-acid dehydrogenase: AL515_13660.
- L-Phenylalanine <=> N-Acetyl-L-phenylalanine. Acetyl-CoA + L-Phenylalanine <=> CoA + N-Acetyl-L-phenylalanine (R00693, EC 2.3.1.53). Catalysed by L-phenylalanine/L-methionine N-acetyltransferase: AL515_21855.
- L-Phenylalanine <=> 2-Phenylacetamide. L-Phenylalanine + Oxygen <=> 2-Phenylacetamide + CO2 (R00698, EC 1.11.1.21). Catalysed by catalase-peroxidase: katG (AL515_02385).
- Mandelonitrile <=> Prunasin. Prunasin + H2O <=> Mandelonitrile + D-Glucose (R02558, EC 3.2.1.21). Catalysed by beta-glucosidase: AL515_15140.
- Prunasin <=> Amygdalin. Prunasin + D-Glucose <=> Amygdalin + H2O (R02985, EC 3.2.1.21). Catalysed by beta-glucosidase: AL515_15140.
- Quercetin <=> Isoquercitrin. Isoquercitrin + H2O <=> Quercetin + beta-D-Glucose (R13065, EC 3.2.1.21). Catalysed by beta-glucosidase: AL515_15140.
- 4-Coumaryl alcohol <=> p-Hydroxyphenyl lignin (R04007, EC 1.11.1.21). Catalysed by catalase-peroxidase: katG.
- Coniferyl alcohol <=> Guaiacyl lignin (R02596, EC 1.11.1.21). Catalysed by catalase-peroxidase: katG.
- Sinapyl alcohol <=> Syringyl lignin (R03919, EC 1.11.1.21). Catalysed by catalase-peroxidase: katG.
- Itaconate <=> Itaconyl-CoA. ATP + Itaconate + CoA <=> ADP + Orthophosphate + Itaconyl-CoA (R02404, EC 6.2.1.5). Catalysed by succinyl-CoA synthetase alpha subunit: AL515_08200; succinyl-CoA synthetase beta subunit: AL515_08195.
- Glycerone phosphate <=> Methylglyoxal. Glycerone phosphate <=> Methylglyoxal + Orthophosphate (R01016, EC 4.2.3.3). Catalysed by methylglyoxal synthase: mgsA (AL515_09280).
- D-Ribulose 5-phosphate <=> D-Ribulose. ATP + D-Ribulose <=> ADP + D-Ribulose 5-phosphate (R01526, EC 2.7.1.16, 2.7.1.47). Catalysed by L-ribulokinase: araB (AL515_05120); D-ribulokinase: AL515_17160, AL515_18595.
- GTP <=> GMP. GTP + H2O <=> GMP + Diphosphate (R00426, EC 3.6.1.9). Catalysed by nucleoside triphosphate diphosphatase: AL515_18495.
- GTP <=> Guanosine 3'-diphosphate 5'-triphosphate. ATP + GTP <=> AMP + Guanosine 3'-diphosphate 5'-triphosphate (R00429, EC 2.7.6.5). Catalysed by GTP pyrophosphokinase: AL515_18500; GTP diphosphokinase / guanosine-3',5'-bis(diphosphate) 3'-diphosphatase: AL515_00885.
- Guanosine 3'-diphosphate 5'-triphosphate <=> Guanosine 3',5'-bis(diphosphate). Guanosine 3'-diphosphate 5'-triphosphate + H2O <=> Guanosine 3',5'-bis(diphosphate) + Orthophosphate (R03409, EC 3.6.1.11, 3.6.1.40). Catalysed by exopolyphosphatase / guanosine-5'-triphosphate,3'-diphosphate pyrophosphatase: AL515_01570, AL515_16955.
- Guanosine 3',5'-bis(diphosphate) <=> GDP. Guanosine 3',5'-bis(diphosphate) + H2O <=> GDP + Diphosphate (R00336, EC 3.1.7.2). Catalysed by GTP diphosphokinase / guanosine-3',5'-bis(diphosphate) 3'-diphosphatase: AL515_00885.
- GDP <=> GTP. GTP + Pyruvate <=> GDP + Phosphoenolpyruvate (R00430, EC 2.7.1.40). Catalysed by pyruvate kinase: AL515_11095, pyk.
- GTP <=> 3',5'-Cyclic GMP. GTP <=> 3',5'-Cyclic GMP + Diphosphate (R00434, EC 4.6.1.1). Catalysed by adenylate cyclase, class 1: AL515_01695.
- GMP <=> Guanosine. ATP + Guanosine <=> ADP + GMP (R01228, EC 2.7.1.73). Catalysed by inosine kinase: AL515_07120.
- Guanine <=> GMP. GMP + Diphosphate <=> Guanine + 5-Phospho-alpha-D-ribose 1-diphosphate (R01229, EC 2.4.2.22, 2.4.2.8). Catalysed by hypoxanthine phosphoribosyltransferase: AL515_05420; xanthine phosphoribosyltransferase: AL515_06115.
- Xanthine <=> Xanthosine 5'-phosphate. Xanthosine 5'-phosphate + Diphosphate <=> Xanthine + 5-Phospho-alpha-D-ribose 1-diphosphate (R02142, EC 2.4.2.22, 2.4.2.8). Catalysed by hypoxanthine phosphoribosyltransferase: AL515_05420; xanthine phosphoribosyltransferase: AL515_06115.
- Xanthosine 5'-phosphate <=> Xanthosine. Xanthosine 5'-phosphate + H2O <=> Xanthosine + Orthophosphate (R02719, EC 3.1.3.5). Catalysed by 5'-nucleotidase: AL515_07975; 5'/3'-nucleotidase: AL515_18405; 5'-nucleotidase / UDP-sugar diphosphatase: ushA.
- Xanthosine <=> Xanthine. Xanthosine + Orthophosphate <=> Xanthine + alpha-D-Ribose 1-phosphate (R02297, EC 2.4.2.1). Catalysed by purine-nucleoside phosphorylase: AL515_16575, AL515_21005; purine-nucleoside phosphorylase: deoD; purine/pyrimidine-nucleoside phosphorylase: AL515_06625.
- dGTP <=> dGMP. dGTP + H2O <=> dGMP + Diphosphate (R01855, EC 3.6.1.-). Catalysed by XTP/dITP diphosphohydrolase: AL515_19325.
- dGTP <=> Deoxyguanosine. dGTP + H2O <=> Deoxyguanosine + Triphosphate (R01856, EC 3.1.5.1). Catalysed by dGTPase: AL515_05555.
- Deoxyguanosine <=> dGMP. dGMP + H2O <=> Deoxyguanosine + Orthophosphate (R01968, EC 3.1.3.5, 3.1.3.89). Catalysed by 5'-nucleotidase: AL515_07975; 5'/3'-nucleotidase: AL515_18405; 5'-deoxynucleotidase: AL515_15900; 5'-nucleotidase / UDP-sugar diphosphatase: ushA.
- Deoxyguanosine <=> Guanine. Deoxyguanosine + Orthophosphate <=> Guanine + 2-Deoxy-D-ribose 1-phosphate (R01969, EC 2.4.2.1). Catalysed by purine-nucleoside phosphorylase: AL515_16575, AL515_21005; purine-nucleoside phosphorylase: deoD.
- GTP <=> dGTP. GTP + Formate <=> dGTP + CO2 + H2O (R11633, EC 1.1.98.6). Catalysed by ribonucleoside-triphosphate reductase (formate): AL515_04105.
- Dihydrofolate <=> Folate. Dihydrofolate + NAD+ <=> Folate + NADH + H+ (R02235, EC 1.5.1.3). Catalysed by dihydrofolate reductase: AL515_05050.
- Folate <=> Tetrahydrofolate. Tetrahydrofolate + 2 NAD+ <=> Folate + 2 NADH + 2 H+ (R00937, EC 1.5.1.3). Catalysed by dihydrofolate reductase: AL515_05050.
- Tetrahydrofolate <=> 10-Formyltetrahydrofolate. 10-Formyltetrahydrofolate + H2O <=> Formate + Tetrahydrofolate (R00944, EC 3.5.1.10). Catalysed by formyltetrahydrofolate deformylase: purU (AL515_13325).
- Folinic acid <=> 5,10-Methenyltetrahydrofolate. ATP + Folinic acid + H+ <=> ADP + Orthophosphate + 5,10-Methenyltetrahydrofolate (R02301, EC 6.3.3.2). Catalysed by 5-formyltetrahydrofolate cyclo-ligase: AL515_19100.
- Tetrahydrofolate <=> 10-Formyltetrahydrofolate. L-Methionyl-tRNA + 10-Formyltetrahydrofolate <=> Tetrahydrofolate + N-Formylmethionyl-tRNA (R03940, EC 2.1.2.9). Catalysed by methionyl-tRNA formyltransferase: AL515_21260.
- Tetrahydrofolate <=> 5,10-Methenyltetrahydrofolate. 5'-Phosphoribosylglycinamide + 5,10-Methenyltetrahydrofolate + H2O <=> 5'-Phosphoribosyl-N-formylglycinamide + Tetrahydrofolate (R04326, EC 2.1.2.2). Catalysed by phosphoribosylglycinamide formyltransferase 1: AL515_16945.
- Folate <=> Tetrahydrofolate. Tetrahydrofolate + 2 NADP+ <=> Folate + 2 NADPH + 2 H+ (R00940, EC 1.5.1.3). Catalysed by dihydrofolate reductase: AL515_05050.
- Dihydrofolate <=> Folate. Dihydrofolate + NADP+ <=> Folate + NADPH + H+ (R02236, EC 1.5.1.3). Catalysed by dihydrofolate reductase: AL515_05050.
- Hydrogen sulfide <=> Thiosulfate. Thiosulfate + Menaquinol <=> Sulfite + Hydrogen sulfide + Menaquinone (R10149, EC 1.8.5.5). Catalysed by thiosulfate reductase / polysulfide reductase chain A: AL515_09925; thiosulfate reductase electron transport protein: phsB (AL515_09930).
- Thiosulfate <=> Sulfite. Thiosulfate + Cyanide ion <=> Sulfite + Thiocyanate (R01931, EC 2.8.1.1). Catalysed by thiosulfate/3-mercaptopyruvate sulfurtransferase: AL515_17060; thiosulfate sulfurtransferase: AL515_21780; thiosulfate sulfurtransferase: AL515_12970.
- P1,P4-Bis(5'-adenosyl)tetraphosphate <=> ADP. P1,P4-Bis(5'-adenosyl)tetraphosphate + H2O <=> 2 ADP (R00125, EC 3.6.1.41). Catalysed by bis(5'-nucleosyl)-tetraphosphatase (symmetrical): apaH (AL515_05055).
- AMP <=> Adenine. AMP + H2O <=> Adenine + D-Ribose 5-phosphate (R00182, EC 3.2.2.4). Catalysed by AMP nucleosidase: AL515_14620; pyrimidine/purine-5'-nucleotide nucleosidase: AL515_18560.
- Adenosine <=> Adenine. Adenosine + Orthophosphate <=> Adenine + alpha-D-Ribose 1-phosphate (R01561, EC 2.4.2.1). Catalysed by purine-nucleoside phosphorylase: AL515_16575, AL515_21005; purine-nucleoside phosphorylase: deoD; purine-nucleoside/S-methyl-5'-thioadenosine phosphorylase / adenosine deaminase: AL515_17455; purine/pyrimidine-nucleoside phosphorylase: AL515_06625.
- AMP <=> Adenine. AMP + Diphosphate <=> Adenine + 5-Phospho-alpha-D-ribose 1-diphosphate (R00190, EC 2.4.2.7). Catalysed by adenine phosphoribosyltransferase: AL515_07080.
- ATP <=> AMP. ATP + H2O <=> AMP + Diphosphate (R00087, EC 3.6.1.9). Catalysed by nucleoside triphosphate diphosphatase: AL515_18495.
- ATP <=> 3',5'-Cyclic AMP. ATP <=> 3',5'-Cyclic AMP + Diphosphate (R00089, EC 4.6.1.1). Catalysed by adenylate cyclase, class 1: AL515_01695.
- 3',5'-Cyclic AMP <=> AMP. 3',5'-Cyclic AMP + H2O <=> AMP (R00191, EC 3.1.4.53). Catalysed by 3',5'-cyclic-AMP phosphodiesterase: AL515_19765.
- dATP <=> dADP. dATP + Pyruvate <=> dADP + Phosphoenolpyruvate (R01138, EC 2.7.1.40). Catalysed by pyruvate kinase: AL515_11095, pyk.
- dADP <=> dAMP. ATP + dAMP <=> ADP + dADP (R01547, EC 2.7.4.3). Catalysed by adenylate kinase: AL515_07105.
- dAMP <=> Deoxyadenosine. dAMP + H2O <=> Deoxyadenosine + Orthophosphate (R02088, EC 3.1.3.5, 3.1.3.89). Catalysed by 5'-nucleotidase: AL515_07975; 5'/3'-nucleotidase: AL515_18405; 5'-deoxynucleotidase: AL515_15900; 5'-nucleotidase / UDP-sugar diphosphatase: ushA.
- Deoxyadenosine <=> Deoxyinosine. Deoxyadenosine + H2O <=> Deoxyinosine + Ammonia (R02556, EC 3.5.4.4). Catalysed by adenosine deaminase: AL515_11670.
- Deoxyadenosine <=> Adenine. Deoxyadenosine + Orthophosphate <=> Adenine + 2-Deoxy-D-ribose 1-phosphate (R02557, EC 2.4.2.1). Catalysed by purine-nucleoside phosphorylase: AL515_16575, AL515_21005; purine-nucleoside phosphorylase: deoD.
- ATP <=> dATP. ATP + Formate <=> dATP + CO2 + H2O (R11634, EC 1.1.98.6). Catalysed by ribonucleoside-triphosphate reductase (formate): AL515_04105.
- Methanesulfonic acid <=> Sulfite. Methanesulfonic acid + Reduced FMN + Oxygen <=> FMN + Sulfite + H2O + Formaldehyde (R10206, EC 1.14.14.34, 1.14.14.5). Catalysed by FMN reductase: AL515_09190; alkanesulfonate monooxygenase: ssuD (AL515_09180).
